Benzoxazinoid biosynthesis in Francisella tularensis subsp. holarctica (strain FTNF002-00 / FTA)
Subsystem of Path2Models BMID000000141737, a genome-scale metabolic model of Francisella tularensis subsp. holarctica (strain FTNF002-00 / FTA). It holds 1 reaction and 1 gene.
The model assigns no subsystems; reactions are grouped by the KEGG pathway of their KEGG reaction, so a group may be only a fragment of its pathway. Arrows are two-way because the pipeline did not curate directions.

reaction | equation | compartment | EC | gene rule | PMID
MNXR5141_i: (1S,2R)-1-C-(indol-3-yl)glycerol 3-phosphate D-glyceraldehyde-3-phosphate-lyase | indole + D-glyceraldehyde 3-phosphate <=> (1S,2R)-1-C-(indol-3-yl)glycerol 3-phosphate(2-) | intracellular | 4.1.2.8, 4.2.1.20 | FTA_0106 | -